A KEGG organism pathway
Organism: Massilia litorea (Prokaryotes > Bacteria > Betaproteobacteria > Massilia)
Derived from the reference map by orthology, which does not show that the pathway is active here.

Reaction sequence 1:
1) alpha-D-Glucose => alpha-D-Glucose 6-phosphate. ATP + alpha-D-Glucose <=> ADP + alpha-D-Glucose 6-phosphate (R01786, EC 2.7.1.2). Catalysed by glucokinase: LPB04_00310, LPB04_10125, LPB04_10165.
2) alpha-D-Glucose 6-phosphate <=> D-Fructose 6-phosphate (R13199, EC 5.3.1.9). Catalysed by glucose-6-phosphate isomerase: pgi (LPB04_11420).
3) D-Fructose 6-phosphate => D-Fructose 1,6-bisphosphate. ATP + D-Fructose 6-phosphate <=> ADP + D-Fructose 1,6-bisphosphate (R00756, EC 2.7.1.11). Catalysed by ATP-dependent phosphofructokinase / diphosphate-dependent phosphofructokinase: LPB04_08035, LPB04_18375.
4) D-Fructose 1,6-bisphosphate <=> Glycerone phosphate + D-Glyceraldehyde 3-phosphate (R01068, EC 4.1.2.13). Catalysed by fructose-bisphosphate aldolase, class II: LPB04_08170.
5) Glycerone phosphate <=> D-Glyceraldehyde 3-phosphate. D-Glyceraldehyde 3-phosphate <=> Glycerone phosphate (R01015, EC 5.3.1.1). Catalysed by triosephosphate isomerase (TIM): LPB04_13260.
6) D-Glyceraldehyde 3-phosphate <=> 3-Phospho-D-glyceroyl phosphate. D-Glyceraldehyde 3-phosphate + Orthophosphate + NAD+ <=> 3-Phospho-D-glyceroyl phosphate + NADH + H+ (R01061, EC 1.2.1.12). Catalysed by glyceraldehyde 3-phosphate dehydrogenase (phosphorylating): gap (LPB04_00395).
7) 3-Phospho-D-glyceroyl phosphate <=> 3-Phospho-D-glycerate. ATP + 3-Phospho-D-glycerate <=> ADP + 3-Phospho-D-glyceroyl phosphate (R01512, EC 2.7.2.3). Catalysed by phosphoglycerate kinase: LPB04_08160.
8) 3-Phospho-D-glycerate <=> 2-Phospho-D-glycerate. 2-Phospho-D-glycerate <=> 3-Phospho-D-glycerate (R01518, EC 5.4.2.11). Catalysed by 2,3-bisphosphoglycerate-dependent phosphoglycerate mutase: gpmA (LPB04_06985); 2,3-bisphosphoglycerate-dependent phosphoglycerate mutase: LPB04_02050.
9) 2-Phospho-D-glycerate <=> Phosphoenolpyruvate. 2-Phospho-D-glycerate <=> Phosphoenolpyruvate + H2O (R00658, EC 4.2.1.11). Catalysed by enolase 1/2/3: eno (LPB04_11885).
10) Phosphoenolpyruvate => Pyruvate. ATP + Pyruvate <=> ADP + Phosphoenolpyruvate (R00200, EC 2.7.1.40). Catalysed by pyruvate kinase: pyk (LPB04_08165), pyk (LPB04_14575).

Reaction sequence 2:
1) Acetyl-CoA + Oxaloacetate <=> Citrate. Citrate + CoA <=> Acetyl-CoA + H2O + Oxaloacetate (R00351, EC 2.3.3.1, 2.3.3.5). Catalysed by citrate synthase: gltA (LPB04_12560); 2-methylcitrate synthase: prpC (LPB04_22035).
2) Citrate => Isocitrate. Citrate <=> cis-Aconitate + H2O (R01325, EC 4.2.1.3). Catalysed by aconitate hydratase: acnA (LPB04_12510); aconitate hydratase 2 / 2-methylisocitrate dehydratase: acnB (LPB04_17580). Then: Isocitrate <=> cis-Aconitate + H2O (R01900, EC 4.2.1.3). Catalysed by aconitate hydratase: acnA; aconitate hydratase 2 / 2-methylisocitrate dehydratase: acnB. Alternatively: Citrate <=> Isocitrate (R01324, EC 4.2.1.3). Catalysed by aconitate hydratase: acnA; aconitate hydratase 2 / 2-methylisocitrate dehydratase: acnB.
3) Isocitrate => 2-Oxoglutarate. Isocitrate + NADP+ <=> Oxalosuccinate + NADPH + H+ (R01899, EC 1.1.1.42). Catalysed by isocitrate dehydrogenase: icd (LPB04_22090), LPB04_22100. Then: Oxalosuccinate <=> 2-Oxoglutarate + CO2 (R00268, EC 1.1.1.42). Catalysed by isocitrate dehydrogenase: icd, LPB04_22100. Alternatively: Isocitrate + NADP+ <=> 2-Oxoglutarate + CO2 + NADPH + H+ (R00267, EC 1.1.1.42). Catalysed by isocitrate dehydrogenase: icd, LPB04_22100.
4) 2-Oxoglutarate + Enzyme N6-(lipoyl)lysine => [Dihydrolipoyllysine-residue succinyltransferase] S-succinyldihydrolipoyllysine. 2-Oxoglutarate + Thiamin diphosphate <=> 3-Carboxy-1-hydroxypropyl-ThPP + CO2 (R00621, EC 1.2.4.2). Catalysed by 2-oxoglutarate dehydrogenase E1 component: LPB04_12635. Then: 3-Carboxy-1-hydroxypropyl-ThPP + Enzyme N6-(lipoyl)lysine <=> [Dihydrolipoyllysine-residue succinyltransferase] S-succinyldihydrolipoyllysine + Thiamin diphosphate (R03316, EC 1.2.4.2). Catalysed by 2-oxoglutarate dehydrogenase E1 component: LPB04_12635. Alternatively: 2-Oxoglutarate + Enzyme N6-(lipoyl)lysine <=> [Dihydrolipoyllysine-residue succinyltransferase] S-succinyldihydrolipoyllysine + CO2 (R01700, EC 1.2.4.2). Catalysed by 2-oxoglutarate dehydrogenase E1 component: LPB04_12635.
5) [Dihydrolipoyllysine-residue succinyltransferase] S-succinyldihydrolipoyllysine => Succinyl-CoA + Enzyme N6-(dihydrolipoyl)lysine. Succinyl-CoA + Enzyme N6-(dihydrolipoyl)lysine <=> CoA + [Dihydrolipoyllysine-residue succinyltransferase] S-succinyldihydrolipoyllysine (R02570, EC 2.3.1.61). Catalysed by 2-oxoglutarate dehydrogenase E2 component (dihydrolipoamide succinyltransferase): odhB (LPB04_12640).
6) Enzyme N6-(dihydrolipoyl)lysine => Enzyme N6-(lipoyl)lysine. Enzyme N6-(dihydrolipoyl)lysine + NAD+ <=> Enzyme N6-(lipoyl)lysine + NADH + H+ (R07618, EC 1.8.1.4). Catalysed by dihydrolipoyl dehydrogenase: LPB04_05110, lpdA (LPB04_10325), lpdA (LPB04_12650), lpdA (LPB04_17295).
7) Succinyl-CoA <=> Succinate. ATP + Succinate + CoA <=> ADP + Orthophosphate + Succinyl-CoA (R00405, EC 6.2.1.5). Catalysed by succinyl-CoA synthetase alpha subunit: sucD (LPB04_08090); succinyl-CoA synthetase beta subunit: sucC (LPB04_08085). Alternatively: Succinyl-CoA + Acetate <=> Acetyl-CoA + Succinate (R10343, EC 2.8.3.18). Catalysed by succinyl-CoA:acetate CoA-transferase: LPB04_03045.
8) Succinate <=> Fumarate. Quinone + Succinate <=> Hydroquinone + Fumarate (R02164, EC 1.3.5.1). Catalysed by succinate dehydrogenase flavoprotein subunit: LPB04_12545; succinate dehydrogenase iron-sulfur subunit: LPB04_12550; succinate dehydrogenase cytochrome b subunit: sdhC (LPB04_12535); succinate dehydrogenase membrane anchor subunit: sdhD (LPB04_12540).
9) Fumarate <=> (S)-Malate. (S)-Malate <=> Fumarate + H2O (R01082, EC 4.2.1.2). Catalysed by fumarate hydratase, class I: LPB04_23215; fumarate hydratase, class II: fumC (LPB04_22645).
10) (S)-Malate <=> Oxaloacetate. (S)-Malate + NAD+ <=> Oxaloacetate + NADH + H+ (R00342, EC 1.1.1.37). Catalysed by malate dehydrogenase: LPB04_12525.

Reaction sequence 3:
1) Oxaloacetate + Propanoyl-CoA <=> 2-Methylcitrate. 2-Methylcitrate + CoA <=> Propanoyl-CoA + Oxaloacetate + H2O (R00931, EC 2.3.3.5). Catalysed by 2-methylcitrate synthase: prpC.
2) 2-Methylcitrate => 2-Methyl-trans-aconitate. 2-Methylcitrate <=> 2-Methyl-trans-aconitate + H2O (R11263, EC 4.2.1.117). Catalysed by 2-methylcitrate dehydratase (2-methyl-trans-aconitate forming): acnD (LPB04_22025).
3) 2-Methyl-trans-aconitate <=> (Z)-But-2-ene-1,2,3-tricarboxylate (R11264, EC 5.3.3.-). Catalysed by 2-methylaconitate isomerase: prpF (LPB04_22020).
4) (Z)-But-2-ene-1,2,3-tricarboxylate <=> (2S,3R)-3-Hydroxybutane-1,2,3-tricarboxylate. (2S,3R)-3-Hydroxybutane-1,2,3-tricarboxylate <=> (Z)-But-2-ene-1,2,3-tricarboxylate + H2O (R04425, EC 4.2.1.99). Catalysed by aconitate hydratase 2 / 2-methylisocitrate dehydratase: acnB; aconitate hydratase A / 2-methylisocitrate dehydratase: acnA.
5) (2S,3R)-3-Hydroxybutane-1,2,3-tricarboxylate <=> Succinate. (2S,3R)-3-Hydroxybutane-1,2,3-tricarboxylate <=> Pyruvate + Succinate (R00409, EC 4.1.3.30). Catalysed by isocitrate/methylisocitrate lyase: aceA (LPB04_14000), LPB04_18910; methylisocitrate lyase: prpB (LPB04_22040).
6) Succinate <=> Fumarate. Reaction R02164 (LPB04_12545, LPB04_12550, sdhC, sdhD), as in step 8 of reaction sequence 2.
7) Fumarate <=> (S)-Malate. Reaction R01082 (LPB04_23215, fumC), as in step 9 of reaction sequence 2.
8) (S)-Malate <=> Oxaloacetate. Reaction R00342 (LPB04_12525), as in step 10 of reaction sequence 2.

Reaction sequence 4:
1) D-Fructose 6-phosphate + D-Glyceraldehyde 3-phosphate <=> D-Erythrose 4-phosphate + D-Xylulose 5-phosphate (R01067, EC 2.2.1.1). Catalysed by transketolase: tkt (LPB04_00400), LPB04_15890, LPB04_15895.
2) D-Erythrose 4-phosphate + D-Fructose 6-phosphate <=> Sedoheptulose 7-phosphate + D-Glyceraldehyde 3-phosphate. Sedoheptulose 7-phosphate + D-Glyceraldehyde 3-phosphate <=> D-Erythrose 4-phosphate + D-Fructose 6-phosphate (R08575, EC 2.2.1.2). Catalysed by transaldolase: tal (LPB04_11370).
3) Sedoheptulose 7-phosphate + D-Glyceraldehyde 3-phosphate <=> D-Ribose 5-phosphate + D-Xylulose 5-phosphate (R01641, EC 2.2.1.1). Catalysed by transketolase: tkt, LPB04_15890, LPB04_15895.
4) D-Xylulose 5-phosphate <=> D-Ribulose 5-phosphate. D-Ribulose 5-phosphate <=> D-Xylulose 5-phosphate (R01529, EC 5.1.3.1). Catalysed by ribulose-phosphate 3-epimerase: rpe (LPB04_02605).
5) D-Ribulose 5-phosphate <=> D-Ribose 5-phosphate. D-Ribose 5-phosphate <=> D-Ribulose 5-phosphate (R01056, EC 5.3.1.6). Catalysed by ribose 5-phosphate isomerase A: rpiA (LPB04_11485).

Reaction sequence 5:
1) Acetyl-CoA + Oxaloacetate <=> Citrate. Reaction R00351 (gltA, prpC), as in step 1 of reaction sequence 2.
2) Citrate => cis-Aconitate. Reaction R01325 (acnA, acnB), as in step 2 of reaction sequence 2.
3) cis-Aconitate => Isocitrate. Reaction R01900 (acnA, acnB), as in step 2 of reaction sequence 2.
4) Isocitrate => Glyoxylate. Isocitrate <=> Succinate + Glyoxylate (R00479, EC 4.1.3.1). Catalysed by isocitrate/methylisocitrate lyase: aceA, LPB04_18910.
5) Acetyl-CoA + Glyoxylate <=> (S)-Malate. (S)-Malate + CoA <=> Acetyl-CoA + H2O + Glyoxylate (R00472, EC 2.3.3.9). Catalysed by malate synthase: LPB04_18950.
6) (S)-Malate <=> Oxaloacetate. Reaction R00342 (LPB04_12525), as in step 10 of reaction sequence 2.

Reaction sequence 6:
1) Glycine + Lipoylprotein <=> [Protein]-S8-aminomethyldihydrolipoyllysine + CO2 (R03425, EC 1.4.4.2). Catalysed by glycine cleavage system P protein (glycine dehydrogenase): gcvP (LPB04_15625).
2) [Protein]-S8-aminomethyldihydrolipoyllysine + Tetrahydrofolate <=> Dihydrolipoylprotein + 5,10-Methylenetetrahydrofolate + Ammonia (R04125, EC 2.1.2.10). Catalysed by glycine cleavage system T protein (aminomethyltransferase): gcvT (LPB04_15635).
3) Dihydrolipoylprotein => Lipoylprotein. Dihydrolipoylprotein + NAD+ <=> Lipoylprotein + NADH + H+ (R03815, EC 1.8.1.4). Catalysed by dihydrolipoyl dehydrogenase: LPB04_05110, lpdA.
4) From the substrate of step 2: Glycine + Tetrahydrofolate => Ammonia + 5,10-Methylenetetrahydrofolate. Glycine + Tetrahydrofolate + NAD+ <=> 5,10-Methylenetetrahydrofolate + Ammonia + CO2 + NADH + H+ (R01221, EC 1.4.1.27). Catalysed by glycine cleavage system P protein (glycine dehydrogenase): gcvP; dihydrolipoyl dehydrogenase: LPB04_05110, lpdA; glycine cleavage system T protein (aminomethyltransferase): gcvT; glycine cleavage system H protein: gcvH (LPB04_15630).

Reaction sequence 7:
1) L-Serine => O-Acetyl-L-serine. L-Serine + Acetyl-CoA <=> O-Acetyl-L-serine + CoA (R00586, EC 2.3.1.30). Catalysed by serine O-acetyltransferase: LPB04_03410, cysE (LPB04_20370).
2) O-Acetyl-L-serine + Hydrogen sulfide => L-Cysteine. O-Acetyl-L-serine + Hydrogen sulfide <=> L-Cysteine + Acetate (R00897, EC 2.5.1.47). Catalysed by cysteine synthase: cysK (LPB04_08245).

Reaction sequence 8 (genes listed for only part of it):
1) CO2 + D-Ribulose 1,5-bisphosphate => 3-Phospho-D-glycerate. Reaction R00024. No gene is listed for this step.
2) 3-Phospho-D-glycerate <=> 3-Phospho-D-glyceroyl phosphate. Reaction R01512 (LPB04_08160), as in step 7 of reaction sequence 1.
3) 3-Phospho-D-glyceroyl phosphate <=> D-Glyceraldehyde 3-phosphate. Reaction R01061 (gap), as in step 6 of reaction sequence 1.
4) D-Glyceraldehyde 3-phosphate <=> Glycerone phosphate. Reaction R01015 (LPB04_13260), as in step 5 of reaction sequence 1.
5) D-Glyceraldehyde 3-phosphate + Glycerone phosphate <=> D-Fructose 1,6-bisphosphate. Reaction R01068 (LPB04_08170), as in step 4 of reaction sequence 1.
6) D-Fructose 1,6-bisphosphate => D-Fructose 6-phosphate. D-Fructose 1,6-bisphosphate + H2O <=> D-Fructose 6-phosphate + Orthophosphate (R00762, EC 3.1.3.11). Catalysed by fructose-1,6-bisphosphatase I: LPB04_09865.
7) D-Fructose 6-phosphate + D-Glyceraldehyde 3-phosphate <=> D-Erythrose 4-phosphate + D-Xylulose 5-phosphate. Reaction R01067 (tkt, LPB04_15890, LPB04_15895), as in step 1 of reaction sequence 4.
8) D-Erythrose 4-phosphate + Glycerone phosphate => Sedoheptulose 1,7-bisphosphate. Sedoheptulose 1,7-bisphosphate <=> Glycerone phosphate + D-Erythrose 4-phosphate (R01829, EC 4.1.2.13). Catalysed by fructose-bisphosphate aldolase, class II: LPB04_08170.
9) From the product of step 7: D-Erythrose 4-phosphate + D-Fructose 6-phosphate <=> Sedoheptulose 7-phosphate + D-Glyceraldehyde 3-phosphate. Reaction R08575 (tal), as in step 2 of reaction sequence 4.
10) From the product of step 8: Sedoheptulose 1,7-bisphosphate => Sedoheptulose 7-phosphate. Reaction R01845. No gene is listed for this step.
11) Sedoheptulose 7-phosphate + D-Glyceraldehyde 3-phosphate <=> D-Ribose 5-phosphate + D-Xylulose 5-phosphate. Reaction R01641 (tkt, LPB04_15890, LPB04_15895), as in step 3 of reaction sequence 4.
12) D-Ribose 5-phosphate <=> D-Ribulose 5-phosphate. Reaction R01056 (rpiA), as in step 5 of reaction sequence 4.
13) From the product of step 11: D-Xylulose 5-phosphate <=> D-Ribulose 5-phosphate. Reaction R01529 (rpe), as in step 4 of reaction sequence 4.
14) D-Ribulose 5-phosphate => D-Ribulose 1,5-bisphosphate. Reaction R01523. No gene is listed for this step.

Reaction sequence 9 (genes listed for only part of it):
1) beta-D-Glucose 6-phosphate => D-Glucono-1,5-lactone 6-phosphate. beta-D-Glucose 6-phosphate + NADP+ <=> D-Glucono-1,5-lactone 6-phosphate + NADPH + H+ (R02736, EC 1.1.1.363, 1.1.1.49). Catalysed by glucose-6-phosphate 1-dehydrogenase: zwf (LPB04_11410), zwf (LPB04_16575). Alternatively: beta-D-Glucose 6-phosphate + NAD+ <=> D-Glucono-1,5-lactone 6-phosphate + NADH + H+ (R10907, EC 1.1.1.363). Catalysed by glucose-6-phosphate 1-dehydrogenase: zwf.
2) D-Glucono-1,5-lactone 6-phosphate => 6-Phospho-D-gluconate. Reaction R02035. No gene is listed for this step.
3) 6-Phospho-D-gluconate => D-Ribulose 5-phosphate. Reaction R01528 or R10221. No gene is listed for this step.
4) D-Ribulose 5-phosphate <=> D-Xylulose 5-phosphate. Reaction R01529 (rpe), as in step 4 of reaction sequence 4.
5) From the product of step 3: D-Ribulose 5-phosphate <=> D-Ribose 5-phosphate. Reaction R01056 (rpiA), as in step 5 of reaction sequence 4.
6) D-Ribose 5-phosphate + D-Xylulose 5-phosphate <=> Sedoheptulose 7-phosphate + D-Glyceraldehyde 3-phosphate. Reaction R01641 (tkt, LPB04_15890, LPB04_15895), as in step 3 of reaction sequence 4.
7) Sedoheptulose 7-phosphate + D-Glyceraldehyde 3-phosphate <=> D-Erythrose 4-phosphate + D-Fructose 6-phosphate. Reaction R08575 (tal), as in step 2 of reaction sequence 4.
8) D-Erythrose 4-phosphate + D-Xylulose 5-phosphate <=> D-Fructose 6-phosphate + D-Glyceraldehyde 3-phosphate. Reaction R01067 (tkt, LPB04_15890, LPB04_15895), as in step 1 of reaction sequence 4.
9) D-Fructose 6-phosphate <=> alpha-D-Glucose 6-phosphate. Reaction R13199 (pgi), as in step 2 of reaction sequence 1.
10) alpha-D-Glucose 6-phosphate <=> beta-D-Glucose 6-phosphate (R02739, EC 5.3.1.9). Catalysed by glucose-6-phosphate isomerase: pgi.

Reaction sequence 10 (genes listed for only part of it):
1) Glycine => L-Serine. 5,10-Methylenetetrahydrofolate + Glycine + H2O <=> Tetrahydrofolate + L-Serine (R00945, EC 2.1.2.1). Catalysed by glycine hydroxymethyltransferase: LPB04_21655.
2) L-Serine => Hydroxypyruvate. L-Serine + Glyoxylate <=> Hydroxypyruvate + Glycine (R00588, EC 2.6.1.45). Catalysed by alanine-glyoxylate transaminase / serine-glyoxylate transaminase / serine-pyruvate transaminase: LPB04_16965.
3) Hydroxypyruvate => D-Glycerate. D-Glycerate + NAD+ <=> Hydroxypyruvate + NADH + H+ (R01388, EC 1.1.1.29). Catalysed by glycerate dehydrogenase: LPB04_18810, LPB04_20135.
4) D-Glycerate => 2-Phospho-D-glycerate. D-Glycerate + ATP <=> 2-Phospho-D-glycerate + ADP (R08572, EC 2.7.1.165). Catalysed by glycerate 2-kinase: LPB04_14570.
5) 2-Phospho-D-glycerate <=> Phosphoenolpyruvate. Reaction R00658 (eno), as in step 9 of reaction sequence 1.
6) Phosphoenolpyruvate => Oxaloacetate. Orthophosphate + Oxaloacetate <=> H2O + Phosphoenolpyruvate + CO2 (R00345, EC 4.1.1.31). Catalysed by phosphoenolpyruvate carboxylase: ppc (LPB04_21020).
7) Oxaloacetate <=> (S)-Malate. Reaction R00342 (LPB04_12525), as in step 10 of reaction sequence 2.
8) (S)-Malate => L-Malyl-CoA. Reaction R01256. No gene is listed for this step.
9) L-Malyl-CoA <=> Glyoxylate. Reaction R00473. No gene is listed for this step.
10) Glyoxylate => Glycine. Reaction R00588 (LPB04_16965), as in step 2 of reaction sequence 10.

Reaction sequence 11 (genes listed for only part of it):
1) D-Ribulose 1,5-bisphosphate => 2-Phosphoglycolate + 3-Phospho-D-glycerate. Reaction R03140. No gene is listed for this step.
2) 2-Phosphoglycolate => Glycolate. Reaction R01334. No gene is listed for this step.
3) Glycolate + Oxygen => Glyoxylate + Hydrogen peroxide. Reaction R00475. No gene is listed for this step.
4) Hydrogen peroxide => Oxygen. 2 Hydrogen peroxide <=> Oxygen + 2 H2O (R00009, EC 1.11.1.6). Catalysed by catalase: LPB04_01405, LPB04_05010, LPB04_20120.
5) From the product of step 3: Glyoxylate + L-Glutamate => 2-Oxoglutarate + Glycine. Glycine + 2-Oxoglutarate <=> Glyoxylate + L-Glutamate (R00372, EC 2.6.1.44). Catalysed by alanine-glyoxylate transaminase / serine-glyoxylate transaminase / serine-pyruvate transaminase: LPB04_16965.
  Alternative to step 5: Glyoxylate => Glycine. L-Alanine + Glyoxylate <=> Pyruvate + Glycine (R00369, EC 2.6.1.44). Catalysed by alanine-glyoxylate transaminase / serine-glyoxylate transaminase / serine-pyruvate transaminase: LPB04_16965.
6) Glycine => L-Serine. Reaction R00945 (LPB04_21655), as in step 1 of reaction sequence 10.
7) L-Serine + Glyoxylate => Hydroxypyruvate + Glycine. Reaction R00588 (LPB04_16965), as in step 2 of reaction sequence 10.
8) Hydroxypyruvate => D-Glycerate. Reaction R01388 (LPB04_18810, LPB04_20135), as in step 3 of reaction sequence 10.
9) D-Glycerate => 3-Phospho-D-glycerate. Reaction R01514. No gene is listed for this step.
10) From the product of step 7: Glycine => Ammonia. Reaction R01221 (gcvP, LPB04_05110, lpdA, gcvT, gcvH), as in step 4 of reaction sequence 6.

Reaction sequence 12 (genes listed for only part of it):
1) beta-D-Glucose 6-phosphate => D-Glucono-1,5-lactone 6-phosphate. Reaction R02736 (zwf), as in step 1 of reaction sequence 9.
2) D-Glucono-1,5-lactone 6-phosphate => 6-Phospho-D-gluconate. Reaction R02035. No gene is listed for this step.
3) 6-Phospho-D-gluconate => 2-Dehydro-3-deoxy-6-phospho-D-gluconate. 6-Phospho-D-gluconate <=> 2-Dehydro-3-deoxy-6-phospho-D-gluconate + H2O (R02036, EC 4.2.1.12). Catalysed by phosphogluconate dehydratase: LPB04_11425.
4) 2-Dehydro-3-deoxy-6-phospho-D-gluconate <=> D-Glyceraldehyde 3-phosphate + Pyruvate (R05605, EC 4.1.2.14). Catalysed by 2-dehydro-3-deoxyphosphogluconate aldolase / (4S)-4-hydroxy-2-oxoglutarate aldolase: eda (LPB04_11430).

Reaction sequence 13 (genes listed for only part of it):
1) 3-Phospho-D-glycerate => 3-Phosphonooxypyruvate. 3-Phospho-D-glycerate + NAD+ <=> 3-Phosphonooxypyruvate + NADH + H+ (R01513, EC 1.1.1.95). Catalysed by D-3-phosphoglycerate dehydrogenase / 2-oxoglutarate reductase: LPB04_01660, LPB04_04995.
2) 3-Phosphonooxypyruvate => O-Phospho-L-serine. O-Phospho-L-serine + 2-Oxoglutarate <=> 3-Phosphonooxypyruvate + L-Glutamate (R04173, EC 2.6.1.52). Catalysed by phosphoserine aminotransferase: serC (LPB04_22515).
3) O-Phospho-L-serine => L-Serine. Reaction R00582. No gene is listed for this step.

Further reactions:
  Acetyl-CoA => Malonyl-CoA. ATP + Acetyl-CoA + HCO3- <=> ADP + Orthophosphate + Malonyl-CoA (R00742, EC 6.4.1.2). Catalysed by acetyl-CoA carboxylase, biotin carboxylase subunit: accC (LPB04_08980); acetyl-CoA carboxylase carboxyl transferase subunit alpha: LPB04_20305; acetyl-CoA carboxylase carboxyl transferase subunit beta: LPB04_12255; acetyl-CoA carboxylase biotin carboxyl carrier protein: LPB04_08985.
  3-Methylfumaryl-CoA => (3S)-Citramalyl-CoA. 3-Methylfumaryl-CoA + H2O <=> (3S)-Citramalyl-CoA (R09282, EC 4.2.1.153). Catalysed by 3-methylfumaryl-CoA hydratase: LPB04_17565.
  (S)-3-Hydroxybutanoyl-CoA <=> Acetoacetyl-CoA. (S)-3-Hydroxybutanoyl-CoA + NAD+ <=> Acetoacetyl-CoA + NADH + H+ (R01975, EC 1.1.1.35). Catalysed by 3-hydroxyacyl-CoA dehydrogenase: LPB04_03325, LPB04_16680, LPB04_18020.
  Acetoacetyl-CoA <=> Acetyl-CoA. 2 Acetyl-CoA <=> CoA + Acetoacetyl-CoA (R00238, EC 2.3.1.16, 2.3.1.9). Catalysed by acetyl-CoA C-acetyltransferase: LPB04_05445, LPB04_06380, LPB04_16685, LPB04_18000.
  Pyruvate => Phosphoenolpyruvate. ATP + Pyruvate + H2O <=> AMP + Phosphoenolpyruvate + Orthophosphate (R00199, EC 2.7.9.2). Catalysed by pyruvate, water dikinase: ppsA (LPB04_15930).
  Acetoacetyl-CoA <=> (R)-3-Hydroxybutanoyl-CoA. (R)-3-Hydroxybutanoyl-CoA + NADP+ <=> Acetoacetyl-CoA + NADPH + H+ (R01977, EC 1.1.1.36). Catalysed by acetoacetyl-CoA reductase: phbB (LPB04_06385).
  Acetate => Acetyl-CoA. ATP + Acetate + CoA <=> AMP + Diphosphate + Acetyl-CoA (R00235, EC 6.2.1.1). Catalysed by acetyl-CoA synthetase: LPB04_14890, acs (LPB04_23205).
  5,10-Methylenetetrahydrofolate => 5-Methyltetrahydrofolate. 5-Methyltetrahydrofolate + NAD+ <=> 5,10-Methylenetetrahydrofolate + NADH + H+ (R07168, EC 1.5.1.54). Catalysed by methylenetetrahydrofolate reductase (NADH): metF (LPB04_07155).
  Propanoyl-CoA => Propenoyl-CoA. Electron-transferring flavoprotein + Propanoyl-CoA <=> Reduced electron-transferring flavoprotein + Propenoyl-CoA (R04432, EC 1.3.8.1). Catalysed by butyryl-CoA dehydrogenase: LPB04_05455.
  3-Oxopropanoate => Acetyl-CoA. 3-Oxopropanoate + CoA + NAD+ <=> Acetyl-CoA + CO2 + NADH + H+ (R00705, EC 1.2.1.18, 1.2.1.27). Catalysed by malonate-semialdehyde dehydrogenase (acetylating) / methylmalonate-semialdehyde dehydrogenase: LPB04_00750.
  3-Oxopropanoate => Acetyl-CoA. 3-Oxopropanoate + CoA + NADP+ <=> Acetyl-CoA + CO2 + NADPH + H+ (R00706, EC 1.2.1.18). Catalysed by malonate-semialdehyde dehydrogenase (acetylating) / methylmalonate-semialdehyde dehydrogenase: LPB04_00750.
  (S)-Malate <=> Pyruvate + CO2. (S)-Malate + NADP+ <=> Pyruvate + CO2 + NADPH + H+ (R00216, EC 1.1.1.40). Catalysed by malate dehydrogenase (oxaloacetate-decarboxylating)(NADP+): LPB04_08305, LPB04_18540.
  D-Ribose 5-phosphate <=> 5-Phospho-alpha-D-ribose 1-diphosphate. ATP + D-Ribose 5-phosphate <=> AMP + 5-Phospho-alpha-D-ribose 1-diphosphate (R01049, EC 2.7.6.1). Catalysed by ribose-phosphate pyrophosphokinase: LPB04_03625.
  Pyruvate => Acetyl-CoA. Pyruvate + CoA + NAD+ <=> Acetyl-CoA + CO2 + NADH + H+ (R00209, EC 1.2.1.104). Catalysed by pyruvate dehydrogenase E1 component: aceE (LPB04_10315); dihydrolipoyl dehydrogenase: LPB04_05110, lpdA; pyruvate dehydrogenase E2 component (dihydrolipoyllysine-residue acetyltransferase): aceF (LPB04_10320).
  Butanoyl-CoA => Crotonoyl-CoA. Butanoyl-CoA + FAD <=> FADH2 + Crotonoyl-CoA (R01175, EC 1.3.8.1). Catalysed by butyryl-CoA dehydrogenase: LPB04_05455.
  (S)-3-Hydroxybutanoyl-CoA <=> Acetoacetyl-CoA. (S)-3-Hydroxybutanoyl-CoA + NADP+ <=> Acetoacetyl-CoA + NADPH + H+ (R01976, EC 1.1.1.157). Catalysed by 3-hydroxybutyryl-CoA dehydrogenase: paaC (LPB04_08675).
  2-Oxoglutarate => Succinyl-CoA. 2-Oxoglutarate + CoA + NAD+ <=> Succinyl-CoA + CO2 + NADH + H+ (R08549, EC 1.2.1.105). Catalysed by 2-oxoglutarate dehydrogenase E1 component: LPB04_12635; dihydrolipoyl dehydrogenase: LPB04_05110, lpdA; 2-oxoglutarate dehydrogenase E2 component (dihydrolipoamide succinyltransferase): odhB.
  alpha-D-Glucose 6-phosphate <=> beta-D-Fructose 6-phosphate (R02740, EC 5.3.1.9). Catalysed by glucose-6-phosphate isomerase: pgi.
  L-Serine => Ammonia + Pyruvate. L-Serine <=> Pyruvate + Ammonia (R00220, EC 4.3.1.17, 4.3.1.19). Catalysed by L-serine dehydratase: LPB04_18285; threonine dehydratase: ilvA (LPB04_03500); L-serine/L-threonine ammonia-lyase: LPB04_12910.
  Formate => CO2. Formate + NAD+ <=> H+ + CO2 + NADH (R00519, EC 1.17.1.9). Catalysed by formate dehydrogenase major subunit: fdhF (LPB04_09745), LPB04_14845; formate dehydrogenase iron-sulfur subunit: LPB04_14850; formate dehydrogenase subunit gamma: LPB04_14860; formate dehydrogenase beta subunit: LPB04_09740.
  D-Gluconic acid => 6-Phospho-D-gluconate. ATP + D-Gluconic acid <=> ADP + 6-Phospho-D-gluconate (R01737, EC 2.7.1.12). Catalysed by gluconokinase: LPB04_18695.
  Formaldehyde => Formate. S-Formylglutathione + H2O <=> Formate + Glutathione (R00527, EC 3.1.2.12). Catalysed by S-formylglutathione hydrolase: fghA (LPB04_15010).
  Formaldehyde => Formate. Formaldehyde + NAD+ + H2O <=> Formate + NADH + H+ (R00604, EC 1.2.1.46). Catalysed by glutathione-independent formaldehyde dehydrogenase: LPB04_02950.
  Formaldehyde => Formate. Glutathione + Formaldehyde <=> S-(Hydroxymethyl)glutathione (R06982, EC 4.4.1.22). Catalysed by S-(hydroxymethyl)glutathione synthase: gfa (LPB04_04580).
  Formaldehyde => Formate. S-(Hydroxymethyl)glutathione + NAD+ <=> S-Formylglutathione + NADH + H+ (R06983, EC 1.1.1.284). Catalysed by S-(hydroxymethyl)glutathione dehydrogenase / alcohol dehydrogenase: LPB04_01960, LPB04_04585.
  Links beta-D-Glucose and D-Glucono-1,5-lactone. beta-D-Glucose + NAD+ <=> D-Glucono-1,5-lactone + NADH + H+ (R01520, EC 1.1.1.47). Catalysed by glucose 1-dehydrogenase: LPB04_23005.
  Links beta-D-Glucose and D-Glucono-1,5-lactone. beta-D-Glucose + NADP+ <=> D-Glucono-1,5-lactone + NADPH + H+ (R01521, EC 1.1.1.47). Catalysed by glucose 1-dehydrogenase: LPB04_23005.

The pathway described above: Carbon metabolism - Massilia litorea
KEGG pathway mlir01200
Class: Pathway map

Modules complete in this genome:
  Cysteine biosynthesis, serine => cysteine (M00021)
  Citrate cycle, first carbon oxidation, oxaloacetate => 2-oxoglutarate (M00010)
  Citrate cycle, second carbon oxidation, 2-oxoglutarate => oxaloacetate (M00011)
  Glyoxylate cycle (M00012)
  Glycolysis, core module involving three-carbon compounds (M00002)
  PRPP biosynthesis, ribose-5P => PRPP (M00005)
  Glycolysis (Embden-Meyerhof pathway), glucose => pyruvate (M00001)
  Pentose phosphate pathway, non-oxidative phase, fructose-6P => ribose-5P (M00007)
  Citrate cycle (TCA cycle, Krebs cycle) (M00009)
  Glycine cleavage system (M00621)
  CAM (Crassulacean acid metabolism), dark (M00168)
  Pyruvate oxidation, pyruvate => acetyl-CoA (M00307)
  Methylcitrate cycle (M00982)
